GCF_022693425.1 (pascalaldo/bigg_models_data), a genome-scale metabolic model of an organism or community that the file does not name: subsystems with one or two reactions
The model file names no subsystems; reactions are grouped by the subsystem or pathway that their identifiers have in BiGG, VMH, KEGG or MetaCyc, so a group may be only a fragment of its pathway.

Alternate Carbon
1. 1,3-propanediol dehydrogenase
   H+ + L-Lactaldehyde + NADPH ⇌ 1,3-Propanediol + NADP+  (cytosol)
   Genes: CLOINNGCF_022693425_07925

Fatty Acid Metabolism
1. 2 4 dienoyl CoA reductase
   2 trans 4 cis decadienoyl CoA + H+ + NADPH → Trans-Dec-2-enoyl-CoA + NADP+  (cytosol)
   Genes: CLOINNGCF_022693425_10335
2. Fatty acid oxidation (tetradecanoate)
   ATP + 7 CoA + 6 FAD + 6 H2O + 6 NAD+ + Tetradecanoate (n-C14:0) → 7 Acetyl-CoA + AMP + 6 FADH2 + 6 H+ + 6 NADH + Diphosphate  (cytosol)

Pantothenate and CoA biosynthesis
1. 2-dehydropantoate formaldehyde-lyase (3-methyl-2-oxobutanoate-forming), EC 2.1.2.11, 4.1.2.12
   2-Dehydropantoate ⇌ 3-Methyl-2-oxobutanoate + Formaldehyde  (cytosol)

Aromatic Acid Breakdown
1. Aldehyde dehydrogenase  4 hydroxyphenylacetaldehyde  NAD, EC 1.2.1.53
   4-Hydroxyphenylacetaldehyde + H2O + NAD+ ⇌ 4-Hydroxyphenylacetate + 2 H+ + NADH  (cytosol)
   Genes: CLOINNGCF_022693425_01480

Energy Production and Conversion
1. Salicin 6-phosphate glucohydrolase
   H2O + Salicin 6-phosphate ⇌ 2-(Hydroxymethyl)phenol + Beta D glucose 6 phosphate  (cytosol)
   Genes: CLOINNGCF_022693425_13500
2. Glyceraldehyde-3-phosphate dehydrogenase
   Glyceraldehyde 3-phosphate + NAD+ + Phosphate → 3-Phospho-D-glyceroyl phosphate + NADH + H+  (cytosol)
   Genes: CLOINNGCF_022693425_17205

Alternate Carbon, Butanediol Metabolism
1. Acetoin dehydrogenase
   R Acetoin + CoA + NAD+ → Acetaldehyde + Acetyl-CoA + H+ + NADH  (cytosol)
   Genes: CLOINNGCF_022693425_05495 or CLOINNGCF_022693425_14445

aminophosphonate metabolism
1. 2 aminoethylphosphonate pyruvate transaminase, EC 2.6.1.37
   2-Aminoethylphosphonate + Pyruvate → Phosphonoacetaldehyde + L-Alanine + H+  (cytosol)
   Genes: CLOINNGCF_022693425_14760
2. Phosphonoacetaldehyde hydrolase, EC 3.11.1.1
   Phosphonoacetaldehyde + H2O → Acetaldehyde + Phosphate  (cytosol)
   Genes: CLOINNGCF_022693425_14760

Coenzymes and prosthetic groups
1. 4 amino 5 hydroxymethyl 2 methylpyrimidine synthetase
   5-amino-1-(5-phospho-D-ribosyl)imidazole + H2O → 4-Amino-5-hydroxymethyl-2-methylpyrimidine + Glycolaldehyde + 0.5 O2 + Phosphate  (cytosol)
   Genes: CLOINNGCF_022693425_15245

Purine metabolism (De novo)
1. Phosphoribosylaminoimidazole carboxylase  ATP dependent
   5-amino-1-(5-phospho-D-ribosyl)imidazole + ATP + CO2 + H2O → 5-amino-1-(5-phospho-D-ribosyl)imidazole-4-carboxylate + ADP + 2 H+ + Phosphate  (cytosol)
   Genes: CLOINNGCF_022693425_06610
2. Phosphoribosylamine---glycine ligase, EC 6.3.4.13
   ATP + Glycine + 5-Phospho-beta-D-ribosylamine ⇌ ADP + N1-(5-Phospho-D-ribosyl)glycinamide + H+ + Phosphate  (cytosol)
   Genes: CLOINNGCF_022693425_12740

IMP Biosynthesis
1. Phosphoribosylaminoimidazole carboxylase, EC 4.1.1.21
   5-amino-1-(5-phospho-D-ribosyl)imidazole + CO2 ⇌ 5-amino-1-(5-phospho-D-ribosyl)imidazole-4-carboxylate + H+  (cytosol)
   Genes: CLOINNGCF_022693425_06610

Cofactor and Prosthetic Group Biosynthesis, Pantothenate and CoA Biosynthesis
1. ATP:pantetheine-4'-phosphate adenylyltransferase, EC 2.7.7.3
   ATP + H+ + Pantetheine 4'-phosphate → Dephospho-CoA + Diphosphate  (cytosol)
   Genes: CLOINNGCF_022693425_00435

Aromatic Compound degradation
1. Benzoate CoA ligase, EC 6.2.1.25
   ATP + Benzoate + CoA + 4 H+ → AMP + Benzoyl-CoA + Diphosphate  (cytosol)
2. Benzoylsuccinyl-CoA thiolase
   CoA + 4 H+ + O-Succinylbenzoyl-CoA ⇌ Benzoyl-CoA + Succinyl-CoA  (cytosol)

ROS Detoxification
1. Catalase, EC 1.11.1.21, 1.11.1.6
   2 Hydrogen peroxide → 2 H2O + O2  (cytosol)
   Genes: CLOINNGCF_022693425_16095
2. Superoxide dismutase, EC 1.15.1.1
   2 H+ + 2 Superoxide anion → Hydrogen peroxide + O2  (cytosol)
   Genes: CLOINNGCF_022693425_07775

Alternate Carbon and Nitrogen source, Amines and Polyamines Metabolism
1. CHOLINE-SULFATASE-RXN, EC 3.1.6.6
   Choline sulfate + H2O → Choline + H+ + Sulfate  (cytosol)
   Genes: CLOINNGCF_022693425_17835

Folate biosynthesis
1. Dihydroneopterin aldolase
   Dihydroneopterin → 2 Amino 4 hydroxy 6 hydroxymethyl 7 8 dihydropteridine + Glycolaldehyde  (cytosol)
2. Dihydropteroate synthase
   2 Amino 4 hydroxy 6 hydroxymethyl 7 8 dihydropteridine + 4-Aminobenzoate → Dihydropteroate + H2O  (cytosol)

Energy Metabolism
1. Menaquinone:FAD oxidoreductase
   FADH2 + Menaquinone 8 → FAD + Menaquinol 8  (cytosol)
   Genes: CLOINNGCF_022693425_19910

Transport, solvent extrusion
1. Formaldehyde extrusion  pp
   Formaldehyde [cytosol] + H+ [periplasm] → Formaldehyde [periplasm] + H+ [cytosol]
   Genes: CLOINNGCF_022693425_20100

Phosphate and sulfur
1. FMN dependent monooxygenase  sulfoacetate
   Flavin mononucleotide reduced C17H21N4O9P + O2 + Sulfoacetate → FMN C17H19N4O9P + Glyoxylate + H2O + H+ + Sulfite  (cytosol)

Iron uptake and metabolism
1. Ferripyoverdine complex formation  P putida KT2440 specific
   Iron (Fe3+) + Pyoverdine P putida specific ⇌ Ferrypyoverdine P putida KT2440 specific  (extracellular space)
   Genes: none (spontaneous)

Membrane bioenergetics
1. FMN reductase  NADPH dependent
   FMN C17H19N4O9P + H+ + NADPH → Flavin mononucleotide reduced C17H21N4O9P + NADP+  (cytosol)
   Genes: CLOINNGCF_022693425_06800

Oxidoreduction of electron transfer metabolites
1. FNRR3
   Oxidized ferredoxin + Hydrogen → Reduced ferredoxin + 2 H+  (cytosol)
   Genes: CLOINNGCF_022693425_01485 or CLOINNGCF_022693425_04965
2. NADH dehydrogenase (ubiquinone-8 & 3.5 protons), EC 1.6.5.3
   4.5 H+ [cytosol] + NADH [cytosol] + Ubiquinone-8 [cytosol] → 3.5 H+ [extracellular space] + NAD+ [cytosol] + Ubiquinol-8 [cytosol]
   Genes: CLOINNGCF_022693425_09435

Cholesterol metabolism
1. Farnesyltranstransferase, EC 2.5.1.29
   Farnesyl diphosphate + Isopentenyl diphosphate → Geranylgeranyl diphosphate + Diphosphate  (cytosol)
   Genes: CLOINNGCF_022693425_19355

Alternate Carbon source
1. D Galactosamine transport via PEPPyr  periplasm
   D Galactosamine C6H13NO5 [periplasm] + Phosphoenolpyruvate [cytosol] → D Galactosamine 6 phosphate C6H14NO8P [cytosol] + Pyruvate [cytosol]
   Genes: CLOINNGCF_022693425_07045 and CLOINNGCF_022693425_07050 and CLOINNGCF_022693425_17270
2. N Acetyl D Galactosamine 6 phosphate isomerase, EC 5.3.1.-
   D Galactosamine 6 phosphate C6H14NO8P + H2O → Ammonium + D-Tagatose 6-phosphate  (cytosol)
   Genes: CLOINNGCF_022693425_07040

Putative Transporters
1. 4-aminobutyrate/glutamate antiport
   4-Aminobutanoate [cytosol] + L-Glutamate [extracellular space] ⇌ 4-Aminobutanoate [extracellular space] + L-Glutamate [cytosol]
   Genes: CLOINNGCF_022693425_02865

Glyoxylate Metabolism
1. Glycerate kinase, EC 2.7.1.31
   ATP + (R)-Glycerate → 3-Phospho-D-glycerate + ADP + H+  (cytosol)
   Genes: CLOINNGCF_022693425_05835 or CLOINNGCF_022693425_13305
2. Glycolate dehydrogenase (NAD), EC 1.1.1.26, 1.1.1.29, 1.1.1.79
   Glyoxylate + H+ + NADH → Glycolate + NAD+  (cytosol)
   Genes: CLOINNGCF_022693425_06925

Glutathione metabolism
1. Glutathione hydralase (periplasmic), EC 3.4.19.13
   Reduced glutathione + H2O → Cys Gly + L-Glutamate  (cytosol)
   Genes: CLOINNGCF_022693425_12895

Nitrite metabolism
1. Hydroxylamine reductase, EC 1.7.1.10, 1.7.99.1
   2 H+ + Hydroxylamine + NADH ⇌ H2O + NAD+ + Ammonium  (cytosol)
   Genes: CLOINNGCF_022693425_10760

Glyoxylate and dicarboxylate metabolism
1. (3R)-3-Hydroxybutanoyl-CoA hydro-lyase, EC 4.2.1.55
   (R)-3-Hydroxybutyryl-CoA ⇌ Crotonoyl-CoA + H2O  (cytosol)
   Genes: CLOINNGCF_022693425_19900
2. Serine-glyoxilate aminotransferase, EC 2.6.1.45
   Glyoxylate + L-Serine ⇌ Glycine + Hydroxypyruvate  (cytosol)
   Genes: CLOINNGCF_022693425_01635

Citrate cycle (TCA cycle)
1. Isocitrate dehydrogenase (NAD), EC 1.1.1.286, 1.1.1.41
   Isocitrate + NAD+ ⇌ 2-Oxoglutarate + CO2 + NADH  (cytosol)
   Genes: CLOINNGCF_022693425_01250

Polyprenyl Metabolism
1. IPDPUDCT
   Geranylgeranyl diphosphate + 7 Isopentenyl diphosphate + H+ → 7 Diphosphate + Undecaprenyl diphosphate  (cytosol)

Amino acid metabolism: Valine, Leucine and Isoleucine biosynthesis
1. Ketol-acid reductoisomerase
   (S)-2-Aceto-2-hydroxybutanoate → (R)-3-Hydroxy-3-methyl-2-oxopentanoate  (cytosol)
   Genes: CLOINNGCF_022693425_04335
2. Ketol-acid reductoisomerase, (R)-2,3-Dihydroxy-3-methylpentanoate forming
   (R)-3-Hydroxy-3-methyl-2-oxopentanoate + H+ + NADPH → (R)-2,3-Dihydroxy-3-methylpentanoate + NADP+  (cytosol)
   Genes: CLOINNGCF_022693425_04335

Terpenoid backbone biosynthesis
1. MECDPDH4E
   2-C-methyl-D-erythritol 2,4-cyclodiphosphate + Reduced ferredoxin + H+ ⇌ Oxidized ferredoxin + 1-hydroxy-2-methyl-2-(E)-butenyl 4-diphosphate + H2O  (cytosol)
   Genes: CLOINNGCF_022693425_19585

Methylglyoxal Metabolism
1. Methylglyoxal synthase, EC 4.2.3.3
   Dihydroxyacetone phosphate → Methylglyoxal + Phosphate  (cytosol)
   Genes: none (spontaneous)

Inositol phosphate metabolism
1. Myo Inositol 1 phosphate synthase, EC 5.5.1.4
   D-Glucose 6-phosphate → 1D-myo-Inositol 1-phosphate  (cytosol)

Inositol Metabolism
1. Methylmalonate-semialdehyde dehydrogenase (malonic semialdehyde), EC 1.2.1.18, 1.2.1.27
   CoA + Malonate semialdehyde + NAD+ → Acetyl-CoA + CO2 + NADH  (cytosol)

Sulfur metabolism
1. Metanesulfonate reductase  NADPH2, EC 1.8.2.2
   Methanethiol + 3 H2O + 3 NADP+ ⇌ 4 H+ + Methanesulfonate + 3 NADPH  (cytosol)

Cofactor biosynthesis: Folate biosynthesis
1. 5, 10 methylenetetrahydrofolate reductase NADPH, EC 1.5.1.20
   2 H+ + 5,10-Methylenetetrahydrofolate + NADPH → 5-Methyltetrahydrofolate + NADP+  (cytosol)
   Genes: CLOINNGCF_022693425_08765

Nitrogen metabolism
1. Ferredoxin-nitrate reductase, EC 1.7.7.2
   2 Reduced ferredoxin + 2 H+ + Nitrate → 2 Oxidized ferredoxin + H2O + Nitrite  (cytosol)
2. Nitrite Reductase (NADPH), EC 1.7.1.4
   5 H+ + 3 NADPH + Nitrite → 2 H2O + 3 NADP+ + Ammonium  (cytosol)
   Genes: CLOINNGCF_022693425_19495

beta-Alanine metabolism
1. Nalpha-(beta-alanyl)-L-histidine hydrolase IR
   L-Carnosine + H2O → Beta-Alanine + L-Histidine  (cytosol)
   Genes: CLOINNGCF_022693425_20895

Other
1. Ammomnium proton dissociation
   H+ + Ammonia ⇌ Ammonium  (cytosol)
   Genes: none (spontaneous)

Biomass and maintenance functions
1. Nucleoside-triphosphatase (ATP), EC 3.6.1.15, 3.6.1.3, 3.6.1.5, 3.6.1.8, 3.6.3.1, 3.6.3.10, 3.6.3.11, 3.6.3.12, 3.6.3.14, 3.6.3.15, 3.6.3.16, 3.6.3.17, 3.6.3.18, 3.6.3.19, 3.6.3.2, 3.6.3.20, 3.6.3.21, 3.6.3.22, 3.6.3.23, 3.6.3.24, 3.6.3.25, 3.6.3.26, 3.6.3.27, 3.6.3.28, 3.6.3.29, 3.6.3.3, 3.6.3.30, 3.6.3.31, 3.6.3.32, 3.6.3.33, 3.6.3.34, 3.6.3.35, 3.6.3.36, 3.6.3.37, 3.6.3.38, 3.6.3.39, 3.6.3.4, 3.6.3.40, 3.6.3.41, 3.6.3.42, 3.6.3.43, 3.6.3.44, 3.6.3.46, 3.6.3.47, 3.6.3.48, 3.6.3.49, 3.6.3.5, 3.6.3.50, 3.6.3.51, 3.6.3.52, 3.6.3.53, 3.6.3.54, 3.6.3.6, 3.6.3.7, 3.6.3.8, 3.6.3.9, 3.6.4.1, 3.6.4.10, 3.6.4.11, 3.6.4.12, 3.6.4.13, 3.6.4.2, 3.6.4.3, 3.6.4.4, 3.6.4.5, 3.6.4.6, 3.6.4.7, 3.6.4.8, 3.6.4.9
   ATP + H2O → ADP + H+ + Phosphate  (cytosol)
   Genes: CLOINNGCF_022693425_02085
2. ATP maintenance requirement, EC 3.6.1.15, 3.6.1.3, 3.6.1.5
   ATP + H2O → ADP + H+ + Phosphate  (cytosol)

TCA cycle
1. Pyruvate carboxylase, EC 6.4.1.1
   ATP + Bicarbonate + Pyruvate → ADP + H+ + Oxaloacetate + Phosphate  (cytosol)
   Genes: CLOINNGCF_022693425_19840

Vitamins and Cofactor Biosynthesis
1. Phosphopantothenate-cysteine ligase, EC 6.3.2.5
   D-4'-Phosphopantothenate + CTP + L-Cysteine → N-((R)-4-Phosphopantothenoyl)-L-cysteine + CDP + H+ + Phosphate  (cytosol)
   Genes: CLOINNGCF_022693425_18380

CoA Biosynthesis
1. 4'-Phosphopantothenate:L-cysteine ligase, EC 6.3.2.5
   D-4'-Phosphopantothenate + ATP + L-Cysteine → N-((R)-4-Phosphopantothenoyl)-L-cysteine + AMP + H+ + Diphosphate  (cytosol)
   Genes: CLOINNGCF_022693425_18380

Translation
1. Pseudouridylate synthase
   Alpha-D-Ribose 5-phosphate + Uracil → H2O + Pseudouridine 5 phosphate  (cytosol)
   Genes: CLOINNGCF_022693425_00755

Raffinose Metabolism
1. Raffinose hydrolyzing enzyme, EC 3.2.1.26
   H2O + Raffinose → D-Fructose + Melibiose  (cytosol)
   Genes: CLOINNGCF_022693425_05020

Alanine, aspartate and glutamate metabolism
1. Serine-pyruvate aminotransferase, EC 2.6.1.51
   Pyruvate + L-Serine → L-Alanine + Hydroxypyruvate  (cytosol)
   Genes: CLOINNGCF_022693425_01635

Tryptophan metabolism
1. Tryptophan transaminase, EC 2.6.1.27
   2-Oxoglutarate + L-Tryptophan ⇌ L-Glutamate + Indolepyruvate  (cytosol)
   Genes: CLOINNGCF_022693425_10955

Aminosugar metabolism
1. UDP-N-acetylglucosamine 4-epimerase, EC 5.1.3.2, 5.1.3.7
   UDP-N-acetyl-D-glucosamine ⇌ UDP-N-acetyl-D-galactosamine  (cytosol)

Amino sugar and nucleotide sugar metabolism
1. UAGHD
   H+ + NADH + UDP-N-acetyl-3-O-(1-carboxyvinyl)-D-glucosamine → NAD+ + UDP-N-acetylmuramate  (cytosol)
   Genes: CLOINNGCF_022693425_20035

Channel-type facilitator
1. Cation Diffusion Facilitator (Cdf) Tcdb:2.A.4.2.3
   Zinc [extracellular space] → Zinc [cytosol]
   Genes: CLOINNGCF_022693425_03420 or CLOINNGCF_022693425_04410 or CLOINNGCF_022693425_05815